One subsystem of UTI89 (PaulineGHG/aucomana), a genome-scale metabolic model of an organism or community that the file does not name: 4 reactions and 8 genes.

- protoheme + 2 H+ ⇌ protoporphyrin IX + Fe2+ in the cytosol. ferrochelatase (heme synthetase), encoded by UTI89_C0503.
- 4 H+ + uroporphyrinogen-III → coproporphyrinogen III + 4 CO2 in the cytosol. uroporphyrinogen decarboxylase, encoded by UTI89_C3822.
- coproporphyrinogen III + 2 H+ + dioxygen → 2 CO2 + 2 H2O + protoporphyrinogen IX in the cytosol. coproporphyrinogen III oxidase, aerobic, encoded by (UTI89_C2769) or (UTI89_C4034) or (UTI89_C4456) or (UTI89_C3344).
- protoporphyrinogen IX + 3 dioxygen → protoporphyrin IX + 3 hydrogen peroxide in the cytosol. protoporphyrinogen oxidase, encoded by (UTI89_C4435) or (UTI89_C4361).

Subsystem: heme b biosynthesis I (aerobic)